Tetrahydrobiopterin metabolism in Helicobacter pylori HP260AFii
Subsystem of AGORA2 Helicobacter pylori HP260AFii, a genome-scale metabolic model of Helicobacter pylori HP260AFii, version 2.01. It holds 3 reactions and 2 genes.
Reactions are grouped by the subsystem they have in other AGORA2 strains.

- 6,7-dihydrobiopterin + H+ + NADH -> NAD+ + 5,6,7,8-tetrahydrobiopterin in the cytoplasm. 6, 7-Dihydropteridine Reductase (EC 1.5.1.34), encoded by HMPREF1449_RS02970.
- GTP + H2O -> 7,8-dihydroneopterin 3-triphosphate(4-) + Formate + H+ in the cytoplasm. GTP Cyclohydrolase I (EC 3.5.4.16), encoded by 1159077.3.357_1.peg.
- 6,7-dihydrobiopterin + H+ + NADPH -> NADP+ + 5,6,7,8-tetrahydrobiopterin in the cytoplasm. NADPH:6, 7-Dihydropteridine Oxidoreductase Ec:1.5.1.34, encoded by HMPREF1449_RS02970.